Pyrimidine catabolism in Escherichia coli O5 K4 L H4 str ATCC 23502
Subsystem of AGORA2 Escherichia coli O5 K4 L H4 str ATCC 23502, a genome-scale metabolic model of Escherichia coli O5 K4 L H4 str ATCC 23502, version 2.01. It holds 12 reactions and 7 genes.

1. Cytosine Deaminase, EC 3.5.4.1
   cytosine + H2O + H+ -> Ammonium + uracil  (cytosol)
   Genes: ECK4_RS00505

2. Pyrimidine-Nucleoside Phosphorylase (Uracil), EC 2.4.2.2, 2.4.2.3
   phosphate + Uridine <-> alpha-D-Ribose 1-phosphate + uracil  (cytosol)
   Genes: ECK4_RS16750

3. DUTP Diphosphatase, EC 3.6.1.-, 3.6.1.23, 3.6.1.9
   dUTP + H2O -> dUMP + H+ + Diphosphate  (cytosol)
   Genes: ECK4_RS01735

4. 5-Nucleotidase (dUMP), EC 3.1.3.5, 3.1.3.89
   dUMP + H2O -> Deoxyuridine + phosphate  (cytosol)
   Genes: ECK4_RS14270 or ECK4_RS09770

5. 5-Methylcytosine aminohydrolase, EC 3.5.4.1
   5-Methylcytosine + H2O + H+ -> Ammonium + Thymine  (cytosol)
   Genes: ECK4_RS00505

6. Thymidine Phosphorylase, EC 2.4.2.2, 2.4.2.4
   phosphate + Thymidine <-> 2-Deoxy-D-ribose 1-phosphate + Thymine  (cytosol)
   Genes: ECK4_RS04050

7. 5-Nucleotidase (UMP), EC 3.1.3.5
   H2O + UMP -> phosphate + Uridine  (cytosol)
   Genes: ECK4_RS14270

8. 5-Nucleotidase (dCMP), EC 3.1.3.5, 3.1.3.89
   dCMP + H2O -> Deoxycytidine + phosphate  (cytosol)
   Genes: ECK4_RS14270

9. Deoxycytidine Deaminase, EC 3.5.4.5
   Deoxycytidine + H2O + H+ -> Deoxyuridine + Ammonium  (cytosol)
   Genes: ECK4_RS02305

10. 5-Nucleotidase (CMP), EC 3.1.3.5, 3.1.3.91
   CMP + H2O -> Cytidine + phosphate  (cytosol)
   Genes: ECK4_RS14270

11. Cytidine Deaminase, EC 3.5.4.5
   Cytidine + H2O + H+ -> Ammonium + Uridine  (cytosol)
   Genes: ECK4_RS02305

12. 5-Nucleotidase (dTMP), EC 3.1.3.35, 3.1.3.5, 3.1.3.89
   dTMP + H2O -> phosphate + Thymidine  (cytosol)
   Genes: ECK4_RS14270